modelSbo (franciscozorrilla/Chalmers-iGEM2018): Reactions with no subsystem (part 6 of 8)
Organism: an organism or community that the file does not name
1246 reactions and 302 genes.

812. 1-phosphatidyl-1D-myo-inositol (1-16:1, 2-16:1) transport, ER membrane-vacuolar membrane
   1-phosphatidyl-1D-myo-inositol (1-16:1, 2-16:1) [endoplasmic reticulum membrane] ⇌ 1-phosphatidyl-1D-myo-inositol (1-16:1, 2-16:1) [vacuolar membrane]
   Note: Modeling reaction required for growth, gene unknown

813. 1-phosphatidyl-1D-myo-inositol (1-16:1, 2-16:1) transport, ER membrane-cell envelope
   1-phosphatidyl-1D-myo-inositol (1-16:1, 2-16:1) [endoplasmic reticulum membrane] ⇌ 1-phosphatidyl-1D-myo-inositol (1-16:1, 2-16:1) [cell envelope]
   Note: Modeling reaction required for growth, gene unknown

814. 1-phosphatidyl-1D-myo-inositol (1-16:1, 2-16:1) transport, ER membrane-nucleus
   1-phosphatidyl-1D-myo-inositol (1-16:1, 2-16:1) [endoplasmic reticulum membrane] ⇌ 1-phosphatidyl-1D-myo-inositol (1-16:1, 2-16:1) [nucleus]
   Note: Modeling reaction required for growth, gene unknown

815. 1-phosphatidyl-1D-myo-inositol (1-18:1, 2-16:1) transport, cytoplasm-ER membrane
   1-phosphatidyl-1D-myo-inositol (1-18:1, 2-16:1) [cytoplasm] ⇌ 1-phosphatidyl-1D-myo-inositol (1-18:1, 2-16:1) [endoplasmic reticulum membrane]
   Note: Modeling reaction required for growth, gene unknown

816. 1-phosphatidyl-1D-myo-inositol (1-18:1, 2-16:1) transport, ER membrane-Golgi membrane
   1-phosphatidyl-1D-myo-inositol (1-18:1, 2-16:1) [endoplasmic reticulum membrane] ⇌ 1-phosphatidyl-1D-myo-inositol (1-18:1, 2-16:1) [Golgi membrane]
   Note: Modeling reaction required for growth, gene unknown

817. IPC synthase (PI (1-18:1, 2-16:1) ceramide-1 (C24)), EC 2.-.-.-
   ceramide-1 (C24) [Golgi] + 1-phosphatidyl-1D-myo-inositol (1-18:1, 2-16:1) [Golgi membrane] → inositol-P-ceramide A (C24) [Golgi] + diglyceride (1-18:1, 2-16:1) [Golgi membrane]
   Genes: KQC44633.1 and KQC42633.1
   Note: Reaction included by getModelFromHomology

818. IPC synthase (PI (1-18:1, 2-16:1) ceramide-1 (C26)), EC 2.-.-.-
   ceramide-1 (C26) [Golgi] + 1-phosphatidyl-1D-myo-inositol (1-18:1, 2-16:1) [Golgi membrane] → inositol-P-ceramide A (C26) [Golgi] + diglyceride (1-18:1, 2-16:1) [Golgi membrane]
   Genes: KQC44633.1 and KQC42633.1
   Note: Reaction included by getModelFromHomology

819. IPC synthase (PI (1-18:1, 2-16:1) ceramide-2 (C24)), EC 2.-.-.-
   ceramide-2 (C24) [Golgi] + 1-phosphatidyl-1D-myo-inositol (1-18:1, 2-16:1) [Golgi membrane] → inositol-P-ceramide B (C24) [Golgi] + diglyceride (1-18:1, 2-16:1) [Golgi membrane]
   Genes: KQC44633.1 and KQC42633.1
   Note: Reaction included by getModelFromHomology

820. IPC synthase (PI (1-18:1, 2-16:1) ceramide-2 (C26)), EC 2.-.-.-
   ceramide-2 (C26) [Golgi] + 1-phosphatidyl-1D-myo-inositol (1-18:1, 2-16:1) [Golgi membrane] → inositol-P-ceramide B (C26) [Golgi] + diglyceride (1-18:1, 2-16:1) [Golgi membrane]
   Genes: KQC44633.1 and KQC42633.1
   Note: Reaction included by getModelFromHomology

821. IPC synthase (PI (1-18:1, 2-16:1) ceramide-4 (C24)), EC 2.-.-.-
   ceramide-4 (C24) [Golgi] + 1-phosphatidyl-1D-myo-inositol (1-18:1, 2-16:1) [Golgi membrane] → inositol-P-ceramide D (C24) [Golgi] + diglyceride (1-18:1, 2-16:1) [Golgi membrane]
   Genes: KQC44633.1 and KQC42633.1
   Note: Reaction included by getModelFromHomology

822. IPC synthase (PI (1-18:1, 2-16:1) ceramide-4 (C26)), EC 2.-.-.-
   ceramide-4 (C26) [Golgi] + 1-phosphatidyl-1D-myo-inositol (1-18:1, 2-16:1) [Golgi membrane] → inositol-P-ceramide D (C26) [Golgi] + diglyceride (1-18:1, 2-16:1) [Golgi membrane]
   Genes: KQC44633.1 and KQC42633.1
   Note: Reaction included by getModelFromHomology

823. 1-phosphatidyl-1D-myo-inositol (1-18:1, 2-16:1) transport, ER membrane-vacuolar membrane
   1-phosphatidyl-1D-myo-inositol (1-18:1, 2-16:1) [endoplasmic reticulum membrane] ⇌ 1-phosphatidyl-1D-myo-inositol (1-18:1, 2-16:1) [vacuolar membrane]
   Note: Modeling reaction required for growth, gene unknown

824. 1-phosphatidyl-1D-myo-inositol (1-18:1, 2-16:1) transport, ER membrane-cell envelope
   1-phosphatidyl-1D-myo-inositol (1-18:1, 2-16:1) [endoplasmic reticulum membrane] ⇌ 1-phosphatidyl-1D-myo-inositol (1-18:1, 2-16:1) [cell envelope]
   Note: Modeling reaction required for growth, gene unknown

825. 1-phosphatidyl-1D-myo-inositol (1-18:1, 2-16:1) transport, ER membrane-nucleus
   1-phosphatidyl-1D-myo-inositol (1-18:1, 2-16:1) [endoplasmic reticulum membrane] ⇌ 1-phosphatidyl-1D-myo-inositol (1-18:1, 2-16:1) [nucleus]
   Note: Modeling reaction required for growth, gene unknown

826. 1-phosphatidyl-1D-myo-inositol (1-16:0, 2-18:1) transport, cytoplasm-ER membrane
   1-phosphatidyl-1D-myo-inositol (1-16:0, 2-18:1) [cytoplasm] ⇌ 1-phosphatidyl-1D-myo-inositol (1-16:0, 2-18:1) [endoplasmic reticulum membrane]
   Note: Modeling reaction required for growth, gene unknown

827. 1-phosphatidyl-1D-myo-inositol (1-16:0, 2-18:1) transport, ER membrane-Golgi membrane
   1-phosphatidyl-1D-myo-inositol (1-16:0, 2-18:1) [endoplasmic reticulum membrane] ⇌ 1-phosphatidyl-1D-myo-inositol (1-16:0, 2-18:1) [Golgi membrane]
   Note: Modeling reaction required for growth, gene unknown

828. IPC synthase (PI (1-16:0, 2-18:1) ceramide-1 (C24)), EC 2.-.-.-
   ceramide-1 (C24) [Golgi] + 1-phosphatidyl-1D-myo-inositol (1-16:0, 2-18:1) [Golgi membrane] → inositol-P-ceramide A (C24) [Golgi] + diglyceride (1-16:0, 2-18:1) [Golgi membrane]
   Genes: KQC44633.1 and KQC42633.1
   Note: Reaction included by getModelFromHomology

829. IPC synthase (PI (1-16:0, 2-18:1) ceramide-1 (C26)), EC 2.-.-.-
   ceramide-1 (C26) [Golgi] + 1-phosphatidyl-1D-myo-inositol (1-16:0, 2-18:1) [Golgi membrane] → inositol-P-ceramide A (C26) [Golgi] + diglyceride (1-16:0, 2-18:1) [Golgi membrane]
   Genes: KQC44633.1 and KQC42633.1
   Note: Reaction included by getModelFromHomology

830. IPC synthase (PI (1-16:0, 2-18:1) ceramide-2 (C24)), EC 2.-.-.-
   ceramide-2 (C24) [Golgi] + 1-phosphatidyl-1D-myo-inositol (1-16:0, 2-18:1) [Golgi membrane] → inositol-P-ceramide B (C24) [Golgi] + diglyceride (1-16:0, 2-18:1) [Golgi membrane]
   Genes: KQC44633.1 and KQC42633.1
   Note: Reaction included by getModelFromHomology

831. IPC synthase (PI (1-16:0, 2-18:1) ceramide-2 (C26)), EC 2.-.-.-
   ceramide-2 (C26) [Golgi] + 1-phosphatidyl-1D-myo-inositol (1-16:0, 2-18:1) [Golgi membrane] → inositol-P-ceramide B (C26) [Golgi] + diglyceride (1-16:0, 2-18:1) [Golgi membrane]
   Genes: KQC44633.1 and KQC42633.1
   Note: Reaction included by getModelFromHomology

832. IPC synthase (PI (1-16:0, 2-18:1) ceramide-4 (C24)), EC 2.-.-.-
   ceramide-4 (C24) [Golgi] + 1-phosphatidyl-1D-myo-inositol (1-16:0, 2-18:1) [Golgi membrane] → inositol-P-ceramide D (C24) [Golgi] + diglyceride (1-16:0, 2-18:1) [Golgi membrane]
   Genes: KQC44633.1 and KQC42633.1
   Note: Reaction included by getModelFromHomology

833. IPC synthase (PI (1-16:0, 2-18:1) ceramide-4 (C26)), EC 2.-.-.-
   ceramide-4 (C26) [Golgi] + 1-phosphatidyl-1D-myo-inositol (1-16:0, 2-18:1) [Golgi membrane] → inositol-P-ceramide D (C26) [Golgi] + diglyceride (1-16:0, 2-18:1) [Golgi membrane]
   Genes: KQC44633.1 and KQC42633.1
   Note: Reaction included by getModelFromHomology

834. 1-phosphatidyl-1D-myo-inositol (1-16:0, 2-18:1) transport, ER membrane-vacuolar membrane
   1-phosphatidyl-1D-myo-inositol (1-16:0, 2-18:1) [endoplasmic reticulum membrane] ⇌ 1-phosphatidyl-1D-myo-inositol (1-16:0, 2-18:1) [vacuolar membrane]
   Note: Modeling reaction required for growth, gene unknown

835. 1-phosphatidyl-1D-myo-inositol (1-16:0, 2-18:1) transport, ER membrane-cell envelope
   1-phosphatidyl-1D-myo-inositol (1-16:0, 2-18:1) [endoplasmic reticulum membrane] ⇌ 1-phosphatidyl-1D-myo-inositol (1-16:0, 2-18:1) [cell envelope]
   Note: Modeling reaction required for growth, gene unknown

836. 1-phosphatidyl-1D-myo-inositol (1-16:0, 2-18:1) transport, ER membrane-nucleus
   1-phosphatidyl-1D-myo-inositol (1-16:0, 2-18:1) [endoplasmic reticulum membrane] ⇌ 1-phosphatidyl-1D-myo-inositol (1-16:0, 2-18:1) [nucleus]
   Note: Modeling reaction required for growth, gene unknown

837. 1-phosphatidyl-1D-myo-inositol (1-16:1, 2-18:1) transport, cytoplasm-ER membrane
   1-phosphatidyl-1D-myo-inositol (1-16:1, 2-18:1) [cytoplasm] ⇌ 1-phosphatidyl-1D-myo-inositol (1-16:1, 2-18:1) [endoplasmic reticulum membrane]
   Note: Modeling reaction required for growth, gene unknown

838. 1-phosphatidyl-1D-myo-inositol (1-16:1, 2-18:1) transport, ER membrane-Golgi membrane
   1-phosphatidyl-1D-myo-inositol (1-16:1, 2-18:1) [endoplasmic reticulum membrane] ⇌ 1-phosphatidyl-1D-myo-inositol (1-16:1, 2-18:1) [Golgi membrane]
   Note: Modeling reaction required for growth, gene unknown

839. IPC synthase (PI (1-16:1, 2-18:1) ceramide-1 (C24)), EC 2.-.-.-
   ceramide-1 (C24) [Golgi] + 1-phosphatidyl-1D-myo-inositol (1-16:1, 2-18:1) [Golgi membrane] → inositol-P-ceramide A (C24) [Golgi] + diglyceride (1-16:1, 2-18:1) [Golgi membrane]
   Genes: KQC44633.1 and KQC42633.1
   Note: Reaction included by getModelFromHomology

840. IPC synthase (PI (1-16:1, 2-18:1) ceramide-1 (C26)), EC 2.-.-.-
   ceramide-1 (C26) [Golgi] + 1-phosphatidyl-1D-myo-inositol (1-16:1, 2-18:1) [Golgi membrane] → inositol-P-ceramide A (C26) [Golgi] + diglyceride (1-16:1, 2-18:1) [Golgi membrane]
   Genes: KQC44633.1 and KQC42633.1
   Note: Reaction included by getModelFromHomology

841. IPC synthase (PI (1-16:1, 2-18:1) ceramide-2 (C24)), EC 2.-.-.-
   ceramide-2 (C24) [Golgi] + 1-phosphatidyl-1D-myo-inositol (1-16:1, 2-18:1) [Golgi membrane] → inositol-P-ceramide B (C24) [Golgi] + diglyceride (1-16:1, 2-18:1) [Golgi membrane]
   Genes: KQC44633.1 and KQC42633.1
   Note: Reaction included by getModelFromHomology

842. IPC synthase (PI (1-16:1, 2-18:1) ceramide-2 (C26)), EC 2.-.-.-
   ceramide-2 (C26) [Golgi] + 1-phosphatidyl-1D-myo-inositol (1-16:1, 2-18:1) [Golgi membrane] → inositol-P-ceramide B (C26) [Golgi] + diglyceride (1-16:1, 2-18:1) [Golgi membrane]
   Genes: KQC44633.1 and KQC42633.1
   Note: Reaction included by getModelFromHomology

843. IPC synthase (PI (1-16:1, 2-18:1) ceramide-4 (C24)), EC 2.-.-.-
   ceramide-4 (C24) [Golgi] + 1-phosphatidyl-1D-myo-inositol (1-16:1, 2-18:1) [Golgi membrane] → inositol-P-ceramide D (C24) [Golgi] + diglyceride (1-16:1, 2-18:1) [Golgi membrane]
   Genes: KQC44633.1 and KQC42633.1
   Note: Reaction included by getModelFromHomology

844. IPC synthase (PI (1-16:1, 2-18:1) ceramide-4 (C26)), EC 2.-.-.-
   ceramide-4 (C26) [Golgi] + 1-phosphatidyl-1D-myo-inositol (1-16:1, 2-18:1) [Golgi membrane] → inositol-P-ceramide D (C26) [Golgi] + diglyceride (1-16:1, 2-18:1) [Golgi membrane]
   Genes: KQC44633.1 and KQC42633.1
   Note: Reaction included by getModelFromHomology

845. 1-phosphatidyl-1D-myo-inositol (1-16:1, 2-18:1) transport, ER membrane-vacuolar membrane
   1-phosphatidyl-1D-myo-inositol (1-16:1, 2-18:1) [endoplasmic reticulum membrane] ⇌ 1-phosphatidyl-1D-myo-inositol (1-16:1, 2-18:1) [vacuolar membrane]
   Note: Modeling reaction required for growth, gene unknown

846. 1-phosphatidyl-1D-myo-inositol (1-16:1, 2-18:1) transport, ER membrane-cell envelope
   1-phosphatidyl-1D-myo-inositol (1-16:1, 2-18:1) [endoplasmic reticulum membrane] ⇌ 1-phosphatidyl-1D-myo-inositol (1-16:1, 2-18:1) [cell envelope]
   Note: Modeling reaction required for growth, gene unknown

847. 1-phosphatidyl-1D-myo-inositol (1-16:1, 2-18:1) transport, ER membrane-nucleus
   1-phosphatidyl-1D-myo-inositol (1-16:1, 2-18:1) [endoplasmic reticulum membrane] ⇌ 1-phosphatidyl-1D-myo-inositol (1-16:1, 2-18:1) [nucleus]
   Note: Modeling reaction required for growth, gene unknown

848. 1-phosphatidyl-1D-myo-inositol (1-18:1, 2-18:1) transport, cytoplasm-ER membrane
   1-phosphatidyl-1D-myo-inositol (1-18:1, 2-18:1) [cytoplasm] ⇌ 1-phosphatidyl-1D-myo-inositol (1-18:1, 2-18:1) [endoplasmic reticulum membrane]
   Note: Modeling reaction required for growth, gene unknown

849. 1-phosphatidyl-1D-myo-inositol (1-18:1, 2-18:1) transport, ER membrane-Golgi membrane
   1-phosphatidyl-1D-myo-inositol (1-18:1, 2-18:1) [endoplasmic reticulum membrane] ⇌ 1-phosphatidyl-1D-myo-inositol (1-18:1, 2-18:1) [Golgi membrane]
   Note: Modeling reaction required for growth, gene unknown

850. IPC synthase (PI (1-18:1, 2-18:1) ceramide-1 (C24)), EC 2.-.-.-
   ceramide-1 (C24) [Golgi] + 1-phosphatidyl-1D-myo-inositol (1-18:1, 2-18:1) [Golgi membrane] → inositol-P-ceramide A (C24) [Golgi] + diglyceride (1-18:1, 2-18:1) [Golgi membrane]
   Genes: KQC44633.1 and KQC42633.1
   Note: Reaction included by getModelFromHomology

851. IPC synthase (PI (1-18:1, 2-18:1) ceramide-1 (C26)), EC 2.-.-.-
   ceramide-1 (C26) [Golgi] + 1-phosphatidyl-1D-myo-inositol (1-18:1, 2-18:1) [Golgi membrane] → inositol-P-ceramide A (C26) [Golgi] + diglyceride (1-18:1, 2-18:1) [Golgi membrane]
   Genes: KQC44633.1 and KQC42633.1
   Note: Reaction included by getModelFromHomology

852. IPC synthase (PI (1-18:1, 2-18:1) ceramide-2 (C24)), EC 2.-.-.-
   ceramide-2 (C24) [Golgi] + 1-phosphatidyl-1D-myo-inositol (1-18:1, 2-18:1) [Golgi membrane] → inositol-P-ceramide B (C24) [Golgi] + diglyceride (1-18:1, 2-18:1) [Golgi membrane]
   Genes: KQC44633.1 and KQC42633.1
   Note: Reaction included by getModelFromHomology

853. IPC synthase (PI (1-18:1, 2-18:1) ceramide-2 (C26)), EC 2.-.-.-
   ceramide-2 (C26) [Golgi] + 1-phosphatidyl-1D-myo-inositol (1-18:1, 2-18:1) [Golgi membrane] → inositol-P-ceramide B (C26) [Golgi] + diglyceride (1-18:1, 2-18:1) [Golgi membrane]
   Genes: KQC44633.1 and KQC42633.1
   Note: Reaction included by getModelFromHomology

854. IPC synthase (PI (1-18:1, 2-18:1) ceramide-4 (C24)), EC 2.-.-.-
   ceramide-4 (C24) [Golgi] + 1-phosphatidyl-1D-myo-inositol (1-18:1, 2-18:1) [Golgi membrane] → inositol-P-ceramide D (C24) [Golgi] + diglyceride (1-18:1, 2-18:1) [Golgi membrane]
   Genes: KQC44633.1 and KQC42633.1
   Note: Reaction included by getModelFromHomology

855. IPC synthase (PI (1-18:1, 2-18:1) ceramide-4 (C26)), EC 2.-.-.-
   ceramide-4 (C26) [Golgi] + 1-phosphatidyl-1D-myo-inositol (1-18:1, 2-18:1) [Golgi membrane] → inositol-P-ceramide D (C26) [Golgi] + diglyceride (1-18:1, 2-18:1) [Golgi membrane]
   Genes: KQC44633.1 and KQC42633.1
   Note: Reaction included by getModelFromHomology

856. 1-phosphatidyl-1D-myo-inositol (1-18:1, 2-18:1) transport, ER membrane-vacuolar membrane
   1-phosphatidyl-1D-myo-inositol (1-18:1, 2-18:1) [endoplasmic reticulum membrane] ⇌ 1-phosphatidyl-1D-myo-inositol (1-18:1, 2-18:1) [vacuolar membrane]
   Note: Modeling reaction required for growth, gene unknown

857. 1-phosphatidyl-1D-myo-inositol (1-18:1, 2-18:1) transport, ER membrane-cell envelope
   1-phosphatidyl-1D-myo-inositol (1-18:1, 2-18:1) [endoplasmic reticulum membrane] ⇌ 1-phosphatidyl-1D-myo-inositol (1-18:1, 2-18:1) [cell envelope]
   Note: Modeling reaction required for growth, gene unknown

858. 1-phosphatidyl-1D-myo-inositol (1-18:1, 2-18:1) transport, ER membrane-nucleus
   1-phosphatidyl-1D-myo-inositol (1-18:1, 2-18:1) [endoplasmic reticulum membrane] ⇌ 1-phosphatidyl-1D-myo-inositol (1-18:1, 2-18:1) [nucleus]
   Note: Modeling reaction required for growth, gene unknown

859. lauroyl-CoA transport, cytoplasm-lipid particle
   lauroyl-CoA [cytoplasm] ⇌ lauroyl-CoA [lipid particle]
   Note: Modeling reaction required for growth, gene unknown

860. myristoyl-CoA transport, cytoplasm-lipid particle
   myristoyl-CoA [cytoplasm] ⇌ myristoyl-CoA [lipid particle]
   Note: Modeling reaction required for growth, gene unknown

861. palmitoyl-CoA transport, cytoplasm-lipid particle
   palmitoyl-CoA [cytoplasm] ⇌ palmitoyl-CoA [lipid particle]
   Note: Modeling reaction required for growth, gene unknown

862. palmitoleoyl-CoA transport, cytoplasm-lipid particle
   palmitoleoyl-CoA(4-) [cytoplasm] ⇌ palmitoleoyl-CoA(4-) [lipid particle]
   Note: Modeling reaction required for growth, gene unknown

863. stearoyl-CoA transport, cytoplasm-lipid particle
   stearoyl-CoA [cytoplasm] ⇌ stearoyl-CoA [lipid particle]
   Note: Modeling reaction required for growth, gene unknown

864. oleoyl-CoA transport, cytoplasm-lipid particle
   oleoyl-CoA [cytoplasm] ⇌ oleoyl-CoA [lipid particle]
   Note: Modeling reaction required for growth, gene unknown

865. glycerol 3-phosphate transport, cytoplasm-lipid particle
   glycerol 3-phosphate [cytoplasm] ⇌ glycerol 3-phosphate [lipid particle]
   Note: Modeling reaction required for growth, gene unknown

866. NADPH transport, cytoplasm-lipid particle
   NADPH [cytoplasm] ⇌ NADPH [lipid particle]
   Note: Modeling reaction required for growth, gene unknown

867. ATP transport, cytoplasm-lipid particle
   ATP [cytoplasm] ⇌ ATP [lipid particle]
   Note: Modeling reaction required for growth, gene unknown

868. AMP transport, cytoplasm-lipid particle
   AMP [cytoplasm] ⇌ AMP [lipid particle]
   Note: Modeling reaction required for growth, gene unknown

869. diphosphate transport, cytoplasm-lipid particle
   diphosphate [cytoplasm] ⇌ diphosphate [lipid particle]
   Note: Modeling reaction required for growth, gene unknown

870. H2O transport, cytoplasm-lipid particle
   H2O [cytoplasm] ⇌ H2O [lipid particle]
   Note: Modeling reaction required for growth, gene unknown

871. glycerol transport, lipid particle-cytoplasm
   glycerol [lipid particle] ⇌ glycerol [cytoplasm]
   Note: Modeling reaction required for growth, gene unknown

872. glycerol transport via channel
   glycerol [cytoplasm] → glycerol [extracellular]
   Genes: KQC42091.1 or KQC43164.1
   Note: Reaction included by getModelFromHomology

873. glycerol transport
   glycerol [extracellular] + H+ [extracellular] → glycerol [cytoplasm] + H+ [cytoplasm]
   Genes: KQC40448.1 or KQC43949.1 or KQC44481.1
   Note: Reaction included by getModelFromHomology

874. ATP transport, cytoplasm-cell envelope
   ATP [cytoplasm] ⇌ ATP [cell envelope]
   Note: Modeling reaction required for growth, gene unknown

875. ADP transport, cytoplasm-cell envelope
   ADP [cytoplasm] ⇌ ADP [cell envelope]
   Note: Modeling reaction required for growth, gene unknown

876. H+ transport, cytoplasm-cell envelope
   H+ [cytoplasm] ⇌ H+ [cell envelope]
   Note: Modeling reaction required for growth, gene unknown

877. H2O transport, cytoplasm-cell envelope
   H2O [cytoplasm] ⇌ H2O [cell envelope]
   Note: Modeling reaction required for growth, gene unknown

878. phosphate transport, cytoplasm-cell envelope
   phosphate [cytoplasm] ⇌ phosphate [cell envelope]
   Note: Modeling reaction required for growth, gene unknown

879. icosanoyl-CoA transport, cell envelope-cytoplasm
   icosanoyl-CoA [cell envelope] ⇌ icosanoyl-CoA [cytoplasm]
   Note: Modeling reaction required for growth, gene unknown

880. icosanoyl-CoA transport, cytoplasm-ER membrane
   icosanoyl-CoA [cytoplasm] ⇌ icosanoyl-CoA [endoplasmic reticulum membrane]
   Note: Modeling reaction required for growth, gene unknown

881. tetracosanoyl-CoA transport, cell envelope-cytoplasm
   tetracosanoyl-CoA [cell envelope] ⇌ tetracosanoyl-CoA [cytoplasm]
   Note: Modeling reaction required for growth, gene unknown

882. tetracosanoyl-CoA transport
   tetracosanoyl-CoA [cytoplasm] ⇌ tetracosanoyl-CoA [endoplasmic reticulum]
   Note: Modeling reaction required for growth, gene unknown

883. tetracosanoyl-CoA transport, cytoplasm-ER membrane
   tetracosanoyl-CoA [cytoplasm] ⇌ tetracosanoyl-CoA [endoplasmic reticulum membrane]
   Note: Modeling reaction required for growth, gene unknown

884. fatty-acid--CoA ligase (lignoceric acid), ER membrane
   CoA + ATP + lignoceric acid ⇌ tetracosanoyl-CoA + AMP + diphosphate  (endoplasmic reticulum membrane)
   Genes: KQC45457.1
   Note: Reaction included by getModelFromHomology

885. tetracosanoyl-CoA transport, lipid particle-cytoplasm
   tetracosanoyl-CoA [lipid particle] ⇌ tetracosanoyl-CoA [cytoplasm]
   Note: Modeling reaction required for growth, gene unknown

886. hexacosanoyl-CoA transport, cell envelope-cytoplasm
   hexacosanoyl-CoA [cell envelope] ⇌ hexacosanoyl-CoA [cytoplasm]
   Note: Modeling reaction required for growth, gene unknown

887. hexacosanoyl-CoA transport
   hexacosanoyl-CoA [cytoplasm] ⇌ hexacosanoyl-CoA [endoplasmic reticulum]
   Note: Modeling reaction required for growth, gene unknown

888. hexacosanoyl-CoA transport, cytoplasm-ER membrane
   hexacosanoyl-CoA [cytoplasm] ⇌ hexacosanoyl-CoA [endoplasmic reticulum membrane]
   Note: Modeling reaction required for growth, gene unknown

889. fatty-acid--CoA ligase (cerotic acid), ER membrane
   CoA + ATP + cerotic acid ⇌ hexacosanoyl-CoA + AMP + diphosphate  (endoplasmic reticulum membrane)
   Genes: KQC45457.1
   Note: Reaction included by getModelFromHomology

890. hexacosanoyl-CoA transport, lipid particle-cytoplasm
   hexacosanoyl-CoA [lipid particle] ⇌ hexacosanoyl-CoA [cytoplasm]
   Note: Modeling reaction required for growth, gene unknown

891. 1-phosphatidyl-1D-myo-inositol 4,5-bisphosphate (1-16:0, 2-16:1) transport, cell envelope-cytoplasm
   1-phosphatidyl-1D-myo-inositol 4,5-bisphosphate (1-16:0, 2-16:1) [cell envelope] ⇌ 1-phosphatidyl-1D-myo-inositol 4,5-bisphosphate (1-16:0, 2-16:1) [cytoplasm]
   Note: Modeling reaction required for growth, gene unknown

892. 1-phosphatidyl-1D-myo-inositol 4,5-bisphosphate (1-16:0, 2-16:1) transport, nucleus-cytoplasm
   1-phosphatidyl-1D-myo-inositol 4,5-bisphosphate (1-16:0, 2-16:1) [nucleus] ⇌ 1-phosphatidyl-1D-myo-inositol 4,5-bisphosphate (1-16:0, 2-16:1) [cytoplasm]
   Note: Modeling reaction required for growth, gene unknown

893. 1-phosphatidyl-1D-myo-inositol 4,5-bisphosphate (1-16:1, 2-16:1) transport, cell envelope-cytoplasm
   1-phosphatidyl-1D-myo-inositol 4,5-bisphosphate (1-16:1, 2-16:1) [cell envelope] ⇌ 1-phosphatidyl-1D-myo-inositol 4,5-bisphosphate (1-16:1, 2-16:1) [cytoplasm]
   Note: Modeling reaction required for growth, gene unknown

894. 1-phosphatidyl-1D-myo-inositol 4,5-bisphosphate (1-16:1, 2-16:1) transport, nucleus-cytoplasm
   1-phosphatidyl-1D-myo-inositol 4,5-bisphosphate (1-16:1, 2-16:1) [nucleus] ⇌ 1-phosphatidyl-1D-myo-inositol 4,5-bisphosphate (1-16:1, 2-16:1) [cytoplasm]
   Note: Modeling reaction required for growth, gene unknown

895. 1-phosphatidyl-1D-myo-inositol 4,5-bisphosphate (1-18:0, 2-16:1) transport, cell envelope-cytoplasm
   1-phosphatidyl-1D-myo-inositol 4,5-bisphosphate (1-18:0, 2-16:1) [cell envelope] ⇌ 1-phosphatidyl-1D-myo-inositol 4,5-bisphosphate (1-18:0, 2-16:1) [cytoplasm]
   Note: Modeling reaction required for growth, gene unknown

896. 1-phosphatidyl-1D-myo-inositol 4,5-bisphosphate (1-18:0, 2-16:1) transport, nucleus-cytoplasm
   1-phosphatidyl-1D-myo-inositol 4,5-bisphosphate (1-18:0, 2-16:1) [nucleus] ⇌ 1-phosphatidyl-1D-myo-inositol 4,5-bisphosphate (1-18:0, 2-16:1) [cytoplasm]
   Note: Modeling reaction required for growth, gene unknown

897. 1-phosphatidyl-1D-myo-inositol 4,5-bisphosphate (1-18:1, 2-16:1) transport, cell envelope-cytoplasm
   1-phosphatidyl-1D-myo-inositol 4,5-bisphosphate (1-18:1, 2-16:1) [cell envelope] ⇌ 1-phosphatidyl-1D-myo-inositol 4,5-bisphosphate (1-18:1, 2-16:1) [cytoplasm]
   Note: Modeling reaction required for growth, gene unknown

898. 1-phosphatidyl-1D-myo-inositol 4,5-bisphosphate (1-18:1, 2-16:1) transport, nucleus-cytoplasm
   1-phosphatidyl-1D-myo-inositol 4,5-bisphosphate (1-18:1, 2-16:1) [nucleus] ⇌ 1-phosphatidyl-1D-myo-inositol 4,5-bisphosphate (1-18:1, 2-16:1) [cytoplasm]
   Note: Modeling reaction required for growth, gene unknown

899. 1-phosphatidyl-1D-myo-inositol 4,5-bisphosphate (1-16:0, 2-18:1) transport, cell envelope-cytoplasm
   1-phosphatidyl-1D-myo-inositol 4,5-bisphosphate (1-16:0, 2-18:1) [cell envelope] ⇌ 1-phosphatidyl-1D-myo-inositol 4,5-bisphosphate (1-16:0, 2-18:1) [cytoplasm]
   Note: Modeling reaction required for growth, gene unknown

900. 1-phosphatidyl-1D-myo-inositol 4,5-bisphosphate (1-16:0, 2-18:1) transport, nucleus-cytoplasm
   1-phosphatidyl-1D-myo-inositol 4,5-bisphosphate (1-16:0, 2-18:1) [nucleus] ⇌ 1-phosphatidyl-1D-myo-inositol 4,5-bisphosphate (1-16:0, 2-18:1) [cytoplasm]
   Note: Modeling reaction required for growth, gene unknown

901. 1-phosphatidyl-1D-myo-inositol 4,5-bisphosphate (1-16:1, 2-18:1) transport, cell envelope-cytoplasm
   1-phosphatidyl-1D-myo-inositol 4,5-bisphosphate (1-16:1, 2-18:1) [cell envelope] ⇌ 1-phosphatidyl-1D-myo-inositol 4,5-bisphosphate (1-16:1, 2-18:1) [cytoplasm]
   Note: Modeling reaction required for growth, gene unknown

902. 1-phosphatidyl-1D-myo-inositol 4,5-bisphosphate (1-16:1, 2-18:1) transport, nucleus-cytoplasm
   1-phosphatidyl-1D-myo-inositol 4,5-bisphosphate (1-16:1, 2-18:1) [nucleus] ⇌ 1-phosphatidyl-1D-myo-inositol 4,5-bisphosphate (1-16:1, 2-18:1) [cytoplasm]
   Note: Modeling reaction required for growth, gene unknown

903. 1-phosphatidyl-1D-myo-inositol 4,5-bisphosphate (1-18:0, 2-18:1) transport, cell envelope-cytoplasm
   1-phosphatidyl-1D-myo-inositol 4,5-bisphosphate (1-18:0, 2-18:1) [cell envelope] ⇌ 1-phosphatidyl-1D-myo-inositol 4,5-bisphosphate (1-18:0, 2-18:1) [cytoplasm]
   Note: Modeling reaction required for growth, gene unknown

904. 1-phosphatidyl-1D-myo-inositol 4,5-bisphosphate (1-18:0, 2-18:1) transport, nucleus-cytoplasm
   1-phosphatidyl-1D-myo-inositol 4,5-bisphosphate (1-18:0, 2-18:1) [nucleus] ⇌ 1-phosphatidyl-1D-myo-inositol 4,5-bisphosphate (1-18:0, 2-18:1) [cytoplasm]
   Note: Modeling reaction required for growth, gene unknown

905. 1-phosphatidyl-1D-myo-inositol 4,5-bisphosphate (1-18:1, 2-18:1) transport, cell envelope-cytoplasm
   1-phosphatidyl-1D-myo-inositol 4,5-bisphosphate (1-18:1, 2-18:1) [cell envelope] ⇌ 1-phosphatidyl-1D-myo-inositol 4,5-bisphosphate (1-18:1, 2-18:1) [cytoplasm]
   Note: Modeling reaction required for growth, gene unknown

906. 1-phosphatidyl-1D-myo-inositol 4,5-bisphosphate (1-18:1, 2-18:1) transport, nucleus-cytoplasm
   1-phosphatidyl-1D-myo-inositol 4,5-bisphosphate (1-18:1, 2-18:1) [nucleus] ⇌ 1-phosphatidyl-1D-myo-inositol 4,5-bisphosphate (1-18:1, 2-18:1) [cytoplasm]
   Note: Modeling reaction required for growth, gene unknown

907. 1-phosphatidyl-1D-myo-inositol 4-phosphate (1-16:0, 2-16:1) transport, cell envelope-cytoplasm
   1-phosphatidyl-1D-myo-inositol 4-phosphate (1-16:0, 2-16:1) [cell envelope] ⇌ 1-phosphatidyl-1D-myo-inositol 4-phosphate (1-16:0, 2-16:1) [cytoplasm]
   Note: Modeling reaction required for growth, gene unknown

908. 1-phosphatidyl-1D-myo-inositol 4-phosphate (1-16:1, 2-16:1) transport, cell envelope-cytoplasm
   1-phosphatidyl-1D-myo-inositol 4-phosphate (1-16:1, 2-16:1) [cell envelope] ⇌ 1-phosphatidyl-1D-myo-inositol 4-phosphate (1-16:1, 2-16:1) [cytoplasm]
   Note: Modeling reaction required for growth, gene unknown

909. 1-phosphatidyl-1D-myo-inositol 4-phosphate (1-18:0, 2-16:1) transport, cell envelope-cytoplasm
   1-phosphatidyl-1D-myo-inositol 4-phosphate (1-18:0, 2-16:1) [cell envelope] ⇌ 1-phosphatidyl-1D-myo-inositol 4-phosphate (1-18:0, 2-16:1) [cytoplasm]
   Note: Modeling reaction required for growth, gene unknown

910. 1-phosphatidyl-1D-myo-inositol 4-phosphate (1-18:1, 2-16:1) transport, cell envelope-cytoplasm
   1-phosphatidyl-1D-myo-inositol 4-phosphate (1-18:1, 2-16:1) [cell envelope] ⇌ 1-phosphatidyl-1D-myo-inositol 4-phosphate (1-18:1, 2-16:1) [cytoplasm]
   Note: Modeling reaction required for growth, gene unknown

911. 1-phosphatidyl-1D-myo-inositol 4-phosphate (1-16:0, 2-18:1) transport, cell envelope-cytoplasm
   1-phosphatidyl-1D-myo-inositol 4-phosphate (1-16:0, 2-18:1) [cell envelope] ⇌ 1-phosphatidyl-1D-myo-inositol 4-phosphate (1-16:0, 2-18:1) [cytoplasm]
   Note: Modeling reaction required for growth, gene unknown

912. 1-phosphatidyl-1D-myo-inositol 4-phosphate (1-16:1, 2-18:1) transport, cell envelope-cytoplasm
   1-phosphatidyl-1D-myo-inositol 4-phosphate (1-16:1, 2-18:1) [cell envelope] ⇌ 1-phosphatidyl-1D-myo-inositol 4-phosphate (1-16:1, 2-18:1) [cytoplasm]
   Note: Modeling reaction required for growth, gene unknown

913. 1-phosphatidyl-1D-myo-inositol 4-phosphate (1-18:0, 2-18:1) transport, cell envelope-cytoplasm
   1-phosphatidyl-1D-myo-inositol 4-phosphate (1-18:0, 2-18:1) [cell envelope] ⇌ 1-phosphatidyl-1D-myo-inositol 4-phosphate (1-18:0, 2-18:1) [cytoplasm]
   Note: Modeling reaction required for growth, gene unknown

914. 1-phosphatidyl-1D-myo-inositol 4-phosphate (1-18:1, 2-18:1) transport, cell envelope-cytoplasm
   1-phosphatidyl-1D-myo-inositol 4-phosphate (1-18:1, 2-18:1) [cell envelope] ⇌ 1-phosphatidyl-1D-myo-inositol 4-phosphate (1-18:1, 2-18:1) [cytoplasm]
   Note: Modeling reaction required for growth, gene unknown

915. diglyceride (1-16:0, 2-16:1) transport, nucleus-cytoplasm
   diglyceride (1-16:0, 2-16:1) [nucleus] ⇌ diglyceride (1-16:0, 2-16:1) [cytoplasm]
   Note: Modeling reaction required for growth, gene unknown

916. diglyceride (1-16:0, 2-16:1) transport, cytoplasm-ER membrane
   diglyceride (1-16:0, 2-16:1) [cytoplasm] ⇌ diglyceride (1-16:0, 2-16:1) [endoplasmic reticulum membrane]
   Note: Modeling reaction required for growth, gene unknown

917. diglyceride (1-16:0, 2-16:1) transport, cytoplasm-lipid particle
   diglyceride (1-16:0, 2-16:1) [cytoplasm] ⇌ diglyceride (1-16:0, 2-16:1) [lipid particle]
   Note: Modeling reaction required for growth, gene unknown

918. diglyceride (1-16:0, 2-16:1) transport, mitochondrial membrane-cytoplasm
   diglyceride (1-16:0, 2-16:1) [mitochondrial membrane] ⇌ diglyceride (1-16:0, 2-16:1) [cytoplasm]
   Note: Modeling reaction required for growth, gene unknown

919. diglyceride (1-16:1, 2-16:1) transport, nucleus-cytoplasm
   diglyceride (1-16:1, 2-16:1) [nucleus] ⇌ diglyceride (1-16:1, 2-16:1) [cytoplasm]
   Note: Modeling reaction required for growth, gene unknown

920. diglyceride (1-16:1, 2-16:1) transport, cytoplasm-ER membrane
   diglyceride (1-16:1, 2-16:1) [cytoplasm] ⇌ diglyceride (1-16:1, 2-16:1) [endoplasmic reticulum membrane]
   Note: Modeling reaction required for growth, gene unknown

921. diglyceride (1-16:1, 2-16:1) transport, cytoplasm-lipid particle
   diglyceride (1-16:1, 2-16:1) [cytoplasm] ⇌ diglyceride (1-16:1, 2-16:1) [lipid particle]
   Note: Modeling reaction required for growth, gene unknown

922. diglyceride (1-16:1, 2-16:1) transport, mitochondrial membrane-cytoplasm
   diglyceride (1-16:1, 2-16:1) [mitochondrial membrane] ⇌ diglyceride (1-16:1, 2-16:1) [cytoplasm]
   Note: Modeling reaction required for growth, gene unknown

923. diglyceride (1-18:0, 2-16:1) transport, nucleus-cytoplasm
   diglyceride (1-18:0, 2-16:1) [nucleus] ⇌ diglyceride (1-18:0, 2-16:1) [cytoplasm]
   Note: Modeling reaction required for growth, gene unknown

924. diglyceride (1-18:0, 2-16:1) transport, cytoplasm-ER membrane
   diglyceride (1-18:0, 2-16:1) [cytoplasm] ⇌ diglyceride (1-18:0, 2-16:1) [endoplasmic reticulum membrane]
   Note: Modeling reaction required for growth, gene unknown

925. diglyceride (1-18:0, 2-16:1) transport, cytoplasm-lipid particle
   diglyceride (1-18:0, 2-16:1) [cytoplasm] ⇌ diglyceride (1-18:0, 2-16:1) [lipid particle]
   Note: Modeling reaction required for growth, gene unknown

926. diglyceride (1-18:0, 2-16:1) transport, mitochondrial membrane-cytoplasm
   diglyceride (1-18:0, 2-16:1) [mitochondrial membrane] ⇌ diglyceride (1-18:0, 2-16:1) [cytoplasm]
   Note: Modeling reaction required for growth, gene unknown

927. diglyceride (1-18:1, 2-16:1) transport, nucleus-cytoplasm
   diglyceride (1-18:1, 2-16:1) [nucleus] ⇌ diglyceride (1-18:1, 2-16:1) [cytoplasm]
   Note: Modeling reaction required for growth, gene unknown

928. diglyceride (1-18:1, 2-16:1) transport, cytoplasm-ER membrane
   diglyceride (1-18:1, 2-16:1) [cytoplasm] ⇌ diglyceride (1-18:1, 2-16:1) [endoplasmic reticulum membrane]
   Note: Modeling reaction required for growth, gene unknown

929. diglyceride (1-18:1, 2-16:1) transport, cytoplasm-lipid particle
   diglyceride (1-18:1, 2-16:1) [cytoplasm] ⇌ diglyceride (1-18:1, 2-16:1) [lipid particle]
   Note: Modeling reaction required for growth, gene unknown

930. diglyceride (1-18:1, 2-16:1) transport, mitochondrial membrane-cytoplasm
   diglyceride (1-18:1, 2-16:1) [mitochondrial membrane] ⇌ diglyceride (1-18:1, 2-16:1) [cytoplasm]
   Note: Modeling reaction required for growth, gene unknown

931. diglyceride (1-16:0, 2-18:1) transport, nucleus-cytoplasm
   diglyceride (1-16:0, 2-18:1) [nucleus] ⇌ diglyceride (1-16:0, 2-18:1) [cytoplasm]
   Note: Modeling reaction required for growth, gene unknown

932. diglyceride (1-16:0, 2-18:1) transport, cytoplasm-ER membrane
   diglyceride (1-16:0, 2-18:1) [cytoplasm] ⇌ diglyceride (1-16:0, 2-18:1) [endoplasmic reticulum membrane]
   Note: Modeling reaction required for growth, gene unknown

933. diglyceride (1-16:0, 2-18:1) transport, cytoplasm-lipid particle
   diglyceride (1-16:0, 2-18:1) [cytoplasm] ⇌ diglyceride (1-16:0, 2-18:1) [lipid particle]
   Note: Modeling reaction required for growth, gene unknown

934. diglyceride (1-16:0, 2-18:1) transport, mitochondrial membrane-cytoplasm
   diglyceride (1-16:0, 2-18:1) [mitochondrial membrane] ⇌ diglyceride (1-16:0, 2-18:1) [cytoplasm]
   Note: Modeling reaction required for growth, gene unknown

935. diglyceride (1-16:1, 2-18:1) transport, nucleus-cytoplasm
   diglyceride (1-16:1, 2-18:1) [nucleus] ⇌ diglyceride (1-16:1, 2-18:1) [cytoplasm]
   Note: Modeling reaction required for growth, gene unknown

936. diglyceride (1-16:1, 2-18:1) transport, cytoplasm-ER membrane
   diglyceride (1-16:1, 2-18:1) [cytoplasm] ⇌ diglyceride (1-16:1, 2-18:1) [endoplasmic reticulum membrane]
   Note: Modeling reaction required for growth, gene unknown

937. diglyceride (1-16:1, 2-18:1) transport, cytoplasm-lipid particle
   diglyceride (1-16:1, 2-18:1) [cytoplasm] ⇌ diglyceride (1-16:1, 2-18:1) [lipid particle]
   Note: Modeling reaction required for growth, gene unknown

938. diglyceride (1-16:1, 2-18:1) transport, mitochondrial membrane-cytoplasm
   diglyceride (1-16:1, 2-18:1) [mitochondrial membrane] ⇌ diglyceride (1-16:1, 2-18:1) [cytoplasm]
   Note: Modeling reaction required for growth, gene unknown

939. diglyceride (1-18:0, 2-18:1) transport, nucleus-cytoplasm
   diglyceride (1-18:0, 2-18:1) [nucleus] ⇌ diglyceride (1-18:0, 2-18:1) [cytoplasm]
   Note: Modeling reaction required for growth, gene unknown

940. diglyceride (1-18:0, 2-18:1) transport, cytoplasm-ER membrane
   diglyceride (1-18:0, 2-18:1) [cytoplasm] ⇌ diglyceride (1-18:0, 2-18:1) [endoplasmic reticulum membrane]
   Note: Modeling reaction required for growth, gene unknown

941. diglyceride (1-18:0, 2-18:1) transport, cytoplasm-lipid particle
   diglyceride (1-18:0, 2-18:1) [cytoplasm] ⇌ diglyceride (1-18:0, 2-18:1) [lipid particle]
   Note: Modeling reaction required for growth, gene unknown

942. diglyceride (1-18:1, 2-18:1) transport, nucleus-cytoplasm
   diglyceride (1-18:1, 2-18:1) [nucleus] ⇌ diglyceride (1-18:1, 2-18:1) [cytoplasm]
   Note: Modeling reaction required for growth, gene unknown

943. diglyceride (1-18:1, 2-18:1) transport, cytoplasm-ER membrane
   diglyceride (1-18:1, 2-18:1) [cytoplasm] ⇌ diglyceride (1-18:1, 2-18:1) [endoplasmic reticulum membrane]
   Note: Modeling reaction required for growth, gene unknown

944. diglyceride (1-18:1, 2-18:1) transport, cytoplasm-lipid particle
   diglyceride (1-18:1, 2-18:1) [cytoplasm] ⇌ diglyceride (1-18:1, 2-18:1) [lipid particle]
   Note: Modeling reaction required for growth, gene unknown

945. H2O transport, cytoplasm-vacuolar membrane
   H2O [cytoplasm] ⇌ H2O [vacuolar membrane]
   Note: Modeling reaction required for growth, gene unknown

946. phosphate transport, cytoplasm-vacuolar membrane
   phosphate [cytoplasm] ⇌ phosphate [vacuolar membrane]
   Note: Modeling reaction required for growth, gene unknown

947. H+ transport, cytoplasm-vacuolar membrane
   H+ [cytoplasm] ⇌ H+ [vacuolar membrane]
   Note: Modeling reaction required for growth, gene unknown

948. ATP transport, cytoplasm-vacuolar membrane
   ATP [cytoplasm] ⇌ ATP [vacuolar membrane]
   Note: Modeling reaction required for growth, gene unknown

949. ADP transport, cytoplasm-vacuolar membrane
   ADP [cytoplasm] ⇌ ADP [vacuolar membrane]
   Note: Modeling reaction required for growth, gene unknown

950. carbon dioxide transport, cytoplasm-vacuolar membrane
   CO2 [cytoplasm] ⇌ CO2 [vacuolar membrane]
   Note: Modeling reaction required for growth, gene unknown

951. 1-phosphatidyl-1D-myo-inositol 3,5-bisphosphate (1-16:0, 2-16:1) transport, vacuolar membrane-cytoplasm
   1-phosphatidyl-1D-myo-inositol 3,5-bisphosphate (1-16:0, 2-16:1) [vacuolar membrane] ⇌ 1-phosphatidyl-1D-myo-inositol 3,5-bisphosphate (1-16:0, 2-16:1) [cytoplasm]
   Note: Modeling reaction required for growth, gene unknown

952. 1-phosphatidyl-1D-myo-inositol 3,5-bisphosphate (1-16:1, 2-16:1) transport, vacuolar membrane-cytoplasm
   1-phosphatidyl-1D-myo-inositol 3,5-bisphosphate (1-16:1, 2-16:1) [vacuolar membrane] ⇌ 1-phosphatidyl-1D-myo-inositol 3,5-bisphosphate (1-16:1, 2-16:1) [cytoplasm]
   Note: Modeling reaction required for growth, gene unknown

953. 1-phosphatidyl-1D-myo-inositol 3,5-bisphosphate (1-18:0, 2-16:1) transport, vacuolar membrane-cytoplasm
   1-phosphatidyl-1D-myo-inositol 3,5-bisphosphate (1-18:0, 2-16:1) [vacuolar membrane] ⇌ 1-phosphatidyl-1D-myo-inositol 3,5-bisphosphate (1-18:0, 2-16:1) [cytoplasm]
   Note: Modeling reaction required for growth, gene unknown

954. 1-phosphatidyl-1D-myo-inositol 3,5-bisphosphate (1-18:1, 2-16:1) transport, vacuolar membrane-cytoplasm
   1-phosphatidyl-1D-myo-inositol 3,5-bisphosphate (1-18:1, 2-16:1) [vacuolar membrane] ⇌ 1-phosphatidyl-1D-myo-inositol 3,5-bisphosphate (1-18:1, 2-16:1) [cytoplasm]
   Note: Modeling reaction required for growth, gene unknown

955. 1-phosphatidyl-1D-myo-inositol 3,5-bisphosphate (1-16:0, 2-18:1) transport, vacuolar membrane-cytoplasm
   1-phosphatidyl-1D-myo-inositol 3,5-bisphosphate (1-16:0, 2-18:1) [vacuolar membrane] ⇌ 1-phosphatidyl-1D-myo-inositol 3,5-bisphosphate (1-16:0, 2-18:1) [cytoplasm]
   Note: Modeling reaction required for growth, gene unknown